A KEGG organism pathway
Organism: Brucella suis bv. 2 PT09143 (Prokaryotes > Bacteria > Alphaproteobacteria > Brucella)
The steps and any description are KEGG's general ones. This genome's genes are matched to them by orthology.

Reaction sequence 1
1. Pimeloyl-[acyl-carrier protein] => 8-Amino-7-oxononanoate. Pimeloyl-[acyl-carrier protein] + L-Alanine <=> 8-Amino-7-oxononanoate + Acyl-carrier protein + CO2 (R10124, EC 2.3.1.47). Catalysed by 8-amino-7-oxononanoate synthase: BSPT1_II0448.
2. New starting compound: Pimeloyl-CoA => 8-Amino-7-oxononanoate. Pimeloyl-CoA + L-Alanine <=> 8-Amino-7-oxononanoate + CoA + CO2 (R03210, EC 2.3.1.47). Catalysed by 8-amino-7-oxononanoate synthase: BSPT1_II0448.
3. 8-Amino-7-oxononanoate => 7,8-Diaminononanoate. S-Adenosyl-L-methionine + 8-Amino-7-oxononanoate <=> S-Adenosyl-4-methylthio-2-oxobutanoate + 7,8-Diaminononanoate (R03231, EC 2.6.1.62). Catalysed by adenosylmethionine---8-amino-7-oxononanoate aminotransferase: bioA (BSPT1_II0446).
4. 7,8-Diaminononanoate => Dethiobiotin. ATP + 7,8-Diaminononanoate + CO2 <=> ADP + Orthophosphate + Dethiobiotin (R03182, EC 6.3.3.3). Catalysed by dethiobiotin synthetase: BSPT1_II0447.
5. Dethiobiotin => Biotin. Dethiobiotin + Sulfur donor + 2 S-Adenosyl-L-methionine + 2 e- + 2 H+ <=> Biotin + 2 L-Methionine + 2 5'-Deoxyadenosine (R01078, EC 2.8.1.6). Catalysed by biotin synthase: BSPT1_II0449.

Reaction sequence 2 (genes listed for only part of it)
1. Malonyl-[acyl-carrier protein] => Malonyl-[acp] methyl ester. Reaction R09543. No gene is listed for this step.
2. Malonyl-[acp] methyl ester => 3-Ketoglutaryl-[acp] methyl ester. Malonyl-[acp] methyl ester + Malonyl-[acyl-carrier protein] <=> 3-Ketoglutaryl-[acp] methyl ester + CO2 + Acyl-carrier protein (R10115, EC 2.3.1.179, 2.3.1.41). Catalysed by 3-oxoacyl-[acyl-carrier-protein] synthase I: fabB (BSPT1_I1986); 3-oxoacyl-[acyl-carrier-protein] synthase II: BSPT1_I0866, tcmK (BSPT1_I0867), BSPT1_I1256.
3. 3-Ketoglutaryl-[acp] methyl ester => 3-Hydroxyglutaryl-[acp] methyl ester. 3-Ketoglutaryl-[acp] methyl ester + NADPH + H+ <=> 3-Hydroxyglutaryl-[acp] methyl ester + NADP+ (R10116, EC 1.1.1.100). Catalysed by 3-oxoacyl-[acyl-carrier protein] reductase: BSPT1_II0349, fabG (BSPT1_I1258), BSPT1_II0714, BSPT1_II0966, BSPT1_II1423.
4. 3-Hydroxyglutaryl-[acp] methyl ester => Enoylglutaryl-[acp] methyl ester. 3-Hydroxyglutaryl-[acp] methyl ester <=> Enoylglutaryl-[acp] methyl ester + H2O (R10117, EC 4.2.1.59). Catalysed by 3-hydroxyacyl-[acyl-carrier-protein] dehydratase: fabZ (BSPT1_I0557).
5. Enoylglutaryl-[acp] methyl ester => Glutaryl-[acp] methyl ester. Enoylglutaryl-[acp] methyl ester + NADPH + H+ <=> Glutaryl-[acp] methyl ester + NADP+ (R10118, EC 1.3.1.10). Catalysed by enoyl-[acyl-carrier protein] reductase I: fabI-1 (BSPT1_I1296), fabI-2 (BSPT1_I1985).
6. Glutaryl-[acp] methyl ester => 3-Ketopimeloyl-[acp] methyl ester. Glutaryl-[acp] methyl ester + Malonyl-[acyl-carrier protein] <=> 3-Ketopimeloyl-[acp] methyl ester + CO2 + Acyl-carrier protein (R10119, EC 2.3.1.179, 2.3.1.41). Catalysed by 3-oxoacyl-[acyl-carrier-protein] synthase I: fabB; 3-oxoacyl-[acyl-carrier-protein] synthase II: BSPT1_I0866, tcmK, BSPT1_I1256.
7. 3-Ketopimeloyl-[acp] methyl ester => 3-Hydroxypimeloyl-[acp] methyl ester. 3-Ketopimeloyl-[acp] methyl ester + NADPH + H+ <=> 3-Hydroxypimeloyl-[acp] methyl ester + NADP+ (R10120, EC 1.1.1.100). Catalysed by 3-oxoacyl-[acyl-carrier protein] reductase: BSPT1_II0349, fabG, BSPT1_II0714, BSPT1_II0966, BSPT1_II1423.
8. 3-Hydroxypimeloyl-[acp] methyl ester => Enoylpimeloyl-[acp] methyl ester. 3-Hydroxypimeloyl-[acp] methyl ester <=> Enoylpimeloyl-[acp] methyl ester + H2O (R10121, EC 4.2.1.59). Catalysed by 3-hydroxyacyl-[acyl-carrier-protein] dehydratase: fabZ.
9. Enoylpimeloyl-[acp] methyl ester => Pimeloyl-[acyl-carrier protein] methyl ester. Enoylpimeloyl-[acp] methyl ester + NADPH + H+ <=> Pimeloyl-[acyl-carrier protein] methyl ester + NADP+ (R10122, EC 1.3.1.10). Catalysed by enoyl-[acyl-carrier protein] reductase I: fabI-1, fabI-2.
10. Pimeloyl-[acyl-carrier protein] methyl ester => Pimeloyl-[acyl-carrier protein]. Reaction R09725. No gene is listed for this step.

Further reactions
* 8-Amino-7-(carboxyamino)nonanoate => Dethiobiotin. 8-Amino-7-(carboxyamino)nonanoate + ATP <=> Dethiobiotin + ADP + Orthophosphate (R12934, EC 6.3.3.3). Catalysed by dethiobiotin synthetase: BSPT1_II0447.
* Biotin => Biotinyl-5'-AMP. ATP + Biotin <=> Diphosphate + Biotinyl-5'-AMP (R01074, EC 6.3.4.15). Catalysed by BirA family transcriptional regulator, biotin operon repressor / biotin---[acetyl-CoA-carboxylase] ligase: BSPT1_I0900.
* Biotinyl-5'-AMP => Holo-[carboxylase]. Biotinyl-5'-AMP + Apo-[carboxylase] <=> AMP + Holo-[carboxylase] (R05145, EC 6.3.4.15). Catalysed by BirA family transcriptional regulator, biotin operon repressor / biotin---[acetyl-CoA-carboxylase] ligase: BSPT1_I0900.

Name of this pathway: Biotin metabolism - Brucella suis bv. 2 PT09143
KEGG pathway bsup00780
Class: Metabolism > Metabolism of cofactors and vitamins

Biotin (vitamin H or vitamin B7) is the essential cofactor of biotin-dependent carboxylases, such as pyruvate carboxylase and acetyl-CoA carboxylase. Mammals cannot synthesize biotin, while in bacteria, fungi, and plants it is synthesized from pimelate thioester through different pathways. In E. coli and many organisms, pimelate thioester is derived from malonyl-ACP. The pathway starts with the methylation to malonyl-ACP methyl ester, followed by the fatty acid chain elongation cycle to form pimeloyl-ACP methyl ester, which is then demethylated to form pimeloyl-ACP. Pimeloyl-ACP is converted to biotin through the final four steps in the biotin bicyclic ring assembly, which are conserved among biotin-producing organisms. In B. subtilis, biotin is derived from pimeloyl-ACP formed by oxidative cleavage of long-chain acyl-ACPs. Some bacteria synthesize biotin from pimeloyl-CoA derived from pimelate. Biotin is covalently attached to biotin-dependent carboxylase by biotin protein ligase, also known as holocarboxylase synthase in mammals, to form an active holocarboxylase. After degradation of the biotinylated carboxylase into biocytin, it is further degraded by biotinidase to release free biotin, which is recycled in holocarboxylase synthesis. Biotin is catabolized by beta-oxidation of the valeric acid side chain or oxidation of sulfur in the heterocyclic ring.

Modules complete in this genome
* Biotin biosynthesis, pimeloyl-ACP/CoA => biotin (M00123)
